AGORA2 Acinetobacter baumannii NIPH 60: Naphthalene degradation
Organism: Acinetobacter baumannii NIPH 60
4 reactions and 3 genes.

1. salicylate,NADH:oxygen oxidoreductase (HSNOOX), EC 1.14.13.1
   4-Hydroxymethylsalicylate + 2 H+ + NADH + O2 → 4-Hydroxymethylcatechol + CO2 + H2O + NAD+  (cytosol)
   Genes: F961_RS08280 or F961_RS06410

2. salicylate,NADH:oxygen oxidoreductase (MCREAOOX), EC 1.14.13.1
   2 H+ + m-Cresotic acid + NADH + O2 → 4-Methylcatechol + CO2 + H2O + NAD+  (cytosol)
   Genes: F961_RS06410 or F961_RS08280

3. Acetyl-CoA:acetoacetyl-CoA transferase, alpha subunit (EC 2.8.3.8) (SNCOAT), EC 2.8.3.-
   Naphthyl-2-methyl-succinic acid + Succinyl-CoA ⇌ Naphthyl-2-methyl-succinyl-CoA + Succinate  (cytosol)
   Genes: unknown gene and F961_RS13545

4. salicylate,NADH:oxygen oxidoreductase (SNOOX), EC 1.14.13.1
   3-Methylsalicylate + 2 H+ + NADH + O2 → 3-Methylcatechol + CO2 + H2O + NAD+  (cytosol)
   Genes: F961_RS08280 or F961_RS06410

Genes: F961_RS08280, F961_RS06410, F961_RS13545